blankName (saracardoso/Metabolic_Models): O-glycan metabolism
Organism: Homo sapiens
19 reactions and 33 genes.

1. MAR07197
   [protein] + serine -> [protein]-L-serine + H2O  (cytosol) Closed in the default model.

2. MAR07436, EC 2.4.1.41
   [protein]-L-serine + UDP-N-acetyl-D-galactosamine -> H+ + Tn-antigen + UDP  (Golgi apparatus)
   Genes: GALNT16 or GALNTL5 or GALNT7 or GALNT18 or GALNT3 or GALNT12 or GALNT8 or GALNT15 or GALNT5 or GALNT6 or GALNT1 or GALNT2 or GALNT13 or GALNT14 or GALNT10 or GALNTL6 or GALNT11 or GALNT9 or GALNT17 or GALNT4 or POC1B-GALNT4

3. MAR07174, EC 2.4.1.147
   Tn-antigen + UDP-N-acetylglucosamine -> core 3 + H+ + UDP  (Golgi apparatus)
   Genes: B3GNT6 Closed in the default model.

4. MAR07175, EC 2.4.1.148
   core 3 + UDP-N-acetylglucosamine -> core 4 + H+ + UDP  (Golgi apparatus)
   Genes: GCNT3 or B3GNT6 Closed in the default model.

5. MAR07180, EC 2.4.1.102
   Tn-antigen + UDP-N-acetylglucosamine -> G00031 + H+ + UDP  (Golgi apparatus)
   Genes: GCNT3 or GCNT4 or GCNT1 Closed in the default model.

6. MAR07181, EC 2.4.1.-
   G00031 + UDP-galactose -> G00032 + H+ + UDP  (Golgi apparatus)
   Genes: B4GALT5 Closed in the default model.

7. MAR07183, EC 2.4.99.3
   CMP-N-acetylneuraminate + Tn-antigen -> CMP + H+ + sialyl-Tn antigen  (Golgi apparatus)
   Genes: ST6GALNAC1

8. MAR07438, EC 2.4.1.122
   Tn-antigen + UDP-galactose -> H+ + T-antigen + UDP  (Golgi apparatus)
   Genes: C1GALT1 or C1GALT1C1

9. MAR07171, EC 2.4.99.4
   CMP-N-acetylneuraminate + T-antigen -> CMP + H+ + sialyl-T antigen  (Golgi apparatus)
   Genes: ST3GAL1 or ST3GAL4 or ST3GAL2

10. MAR07172, EC 2.4.99.3
   CMP-N-acetylneuraminate + sialyl-T antigen -> CMP + disialyl-T antigen + H+  (Golgi apparatus)
   Genes: ST6GALNAC1

11. MAR07440, EC 2.4.1.102
   T-antigen + UDP-N-acetylglucosamine -> core 2 + H+ + UDP  (Golgi apparatus)
   Genes: GCNT3 or GCNT4 or GCNT1 Closed in the default model.

12. MAR08255, EC 2.4.1.-
   core 2 + UDP-N-acetylglucosamine -> glcnac-alpha-1,4-core 2 + H+ + UDP  (Golgi apparatus)
   Genes: A4GNT Closed in the default model.

13. MAR08254, EC 2.4.1.-
   T-antigen + UDP-N-acetylglucosamine -> glcnac-alpha-1,4-core 1 + H+ + UDP  (Golgi apparatus)
   Genes: A4GNT Closed in the default model.

14. MAR08256
   Tn-antigen + UDP-N-acetyl-D-galactosamine -> core 5 + H+ + UDP  (Golgi apparatus) Closed in the default model.

15. MAR08257
   Tn-antigen + UDP-N-acetylglucosamine -> core 6 + H+ + UDP  (Golgi apparatus)
   Genes: GCNT1 Closed in the default model.

16. MAR08258
   core 6 + UDP-galactose -> F1alpha + H+ + UDP  (Golgi apparatus) Closed in the default model.

17. MAR08260
   Tn-antigen + UDP-N-acetyl-D-galactosamine -> core 7 + H+ + UDP  (Golgi apparatus) Closed in the default model.

18. MAR08261
   Tn-antigen + UDP-galactose -> core 8 + H+ + UDP  (Golgi apparatus) Closed in the default model.

19. Galnac Transferase, Golgi Apparatus (MAR01353), EC 2.4.1.41
   UDP-N-acetyl-D-galactosamine + Protein-Linked Serine Or Threonine Residue (O-Glycosylation Site) -> H+ + Tn-antigen + UDP  (Golgi apparatus)
   Genes: GALNT7 or GALNT3 or GALNT12 or GALNT8 or GALNT15 or GALNT5 or GALNT6 or GALNT1 or GALNT2 or GALNT13 or GALNT14 or GALNT10 or GALNT11 or GALNT9 or GALNT4
   Evidence: PMID 10767557, 12417297, 12507512, 12634319, 15147861, 9765313

Genes: ST3GAL1, ST3GAL4, ST3GAL2, ST6GALNAC1, B3GNT6, GCNT3, GCNT4, GCNT1, B4GALT5, GALNT16, GALNTL5, GALNT7, GALNT18, GALNT3, GALNT12, GALNT8, GALNT15, GALNT5, GALNT6, GALNT1, GALNT2, GALNT13, GALNT14, GALNT10, GALNTL6, GALNT11, GALNT9, GALNT17, GALNT4, POC1B-GALNT4, C1GALT1, C1GALT1C1, A4GNT